One subsystem of 1196159.3 (emmamglass/PATHGENN), a genome-scale metabolic model of Listeria monocytogenes serotype 4b str. 81-0558: 11 reactions and 15 genes.
The model file names no subsystems; reactions are grouped by the subsystem or pathway that their identifiers have in BiGG, VMH, KEGG or MetaCyc, so a group may be only a fragment of its pathway.
Gene identifiers with a prefix, such as lmf:LMOf2365_0597, appear to be sequence matches in KEGG and can belong to other species.

- ATP + PRPP → Phosphoribosyl-ATP + PPi + H+ in the cytosol. Phosphoribosyladenosine Triphosphate:Pyrophosphate Phosphoribosyltransferase (EC 2.4.2.17), encoded by lmf:LMOf2365_0597 or lmf:LMOf2365_0598.
- H2O + Phosphoribosyl-ATP → PPi + 2 H+ + Phosphoribosyl-AMP in the cytosol. Phosphoribosyl-Atp Pyrophosphatase (EC 3.6.1.31), encoded by lmf:LMOf2365_0590.
- Phosphoribosyl-AMP + H2O ⇌ phosphoribosylformiminoaicar-phosphate in the cytosol. 1-(5-phospho-D-ribosyl)-AMP 1,6-hydrolase (EC 3.5.4.19), encoded by lmf:LMOf2365_0591.
- phosphoribosylformiminoaicar-phosphate ⇌ phosphoribulosylformimino-AICAR-phosphate in the cytosol. 1-(5-Phosphoribosyl)-5-[(5-Phosphoribosylamino)Methylideneamino]Imidazole-4-Carboxamide Ketol-Isomerase (EC 5.3.1.16), encoded by cbae:COR50_10460 or lmf:LMOf2365_0593.
- L-Glutamine + phosphoribulosylformimino-AICAR-phosphate → L-Glutamate + H+ + D-erythro-imidazol-glycerol-phosphate + AICAR in the cytosol. GLUTAMIDOTRANS-RXN (EC 2.4.2.-, 4.1.3.-, 4.3.2.10), encoded by lmf:LMOf2365_0592 or lmf:LMOf2365_0594.
- L-Glutamate + imidazole acetol-phosphate ⇌ L-histidinol-phosphate + 2-Oxoglutarate in the cytosol. 5-Amino-2-oxopentanoate:2-oxoglutarate aminotransferase (EC 2.6.1.9), encoded by lmf:LMOf2365_1954 or srd:SD10_01250.
- H2O + L-histidinol-phosphate → L-Histidinol + Phosphate in the cytosol. HISTIDPHOS-RXN (EC 3.1.3.15), encoded by lmf:LMOf2365_0599 or roo:G5S37_31840.
- NAD + L-Histidinol ⇌ NADH + H+ + L-Histidinal in the cytosol. Histidinol dehydrogenase (EC 1.1.1.23), encoded by lmf:LMOf2365_0596.
- L-Histidinal + H2O + NAD ⇌ L-Histidine + NADH + 2 H+ in the cytosol. Histidinal dehydrogenase (EC 1.1.1.23), encoded by lmf:LMOf2365_0596.
- D-erythro-imidazol-glycerol-phosphate → imidazole acetol-phosphate + H2O in the cytosol. D-erythro-1-(Imidazol-4-yl)glycerol 3-phosphate hydro-lyase (EC 4.2.1.19), encoded by lmf:LMOf2365_0595.
- 4-Imidazolone-5-propanoate + H2O → N-Formimino-L-glutamate in the cytosol. 4-imidazolone-5-propanoate amidohydrolase (EC 3.5.2.7), encoded by cace:CACET_c32540.

Subsystem: Histidine metabolism